SRR9274671.asm1 (Gibbons-Lab/2021_microbiome_course_data): Nucleotides and nucleic acids
Organism: an organism or community that the file does not name
8 reactions and 3 genes.
The model file names no subsystems; reactions are grouped by the subsystem or pathway that their identifiers have in BiGG, VMH, KEGG or MetaCyc, so a group may be only a fragment of its pathway.

1. NAD kinase  GTP, EC 2.7.1.23
   GTP + NAD+ -> GDP + H+ + NADP+  (cytosol)
   Genes: k141_44_84
   MetaNetX MNXR101883

2. NAD kinase  dATP, EC 2.7.1.23
   DATP + NAD+ -> DADP + H+ + NADP+  (cytosol)
   Genes: k141_44_84
   MetaNetX MNXR101884

3. NAD kinase  dGTP, EC 2.7.1.23
   DGTP + NAD+ -> DGDP + H+ + NADP+  (cytosol)
   Genes: k141_44_84
   MetaNetX MNXR101885

4. NAD kinase  dCTP, EC 2.7.1.23
   DCTP + NAD+ -> DCDP + H+ + NADP+  (cytosol)
   Genes: k141_44_84
   MetaNetX MNXR101886

5. NAD kinase  dTTP, EC 2.7.1.23
   DTTP + NAD+ -> DTDP + H+ + NADP+  (cytosol)
   Genes: k141_44_84
   MetaNetX MNXR101887

6. Phosphoribosylformylglycinamidine synthase, EC 6.3.5.3
   ATP + N2-Formyl-N1-(5-phospho-D-ribosyl)glycinamide + L-Glutamine + H2O -> ADP + 2-(Formamido)-N1-(5-phospho-D-ribosyl)acetamidine + L-Glutamate + 2 H+ + Phosphate  (cytosol)
   Genes: k141_44_147
   Rhea 17129, 17130; MetaNetX MNXR138721

7. Phosphoribosylaminoimidazole synthetase, EC 6.3.3.1
   ATP + 2-(Formamido)-N1-(5-phospho-D-ribosyl)acetamidine -> ADP + 5-amino-1-(5-phospho-D-ribosyl)imidazole + H+ + Phosphate  (cytosol)
   Genes: k141_44_163
   Rhea 23032, 23033; MetaNetX MNXR138720

8. Uricase, EC 1.7.3.3
   2 H2O + O2 + Urate -> Allantoin + CO2 + Hydrogen peroxide  (cytosol)
   Rhea 30651, 30652; MetaNetX MNXR105159